2026724.0 (lanl/friendlyNets): Pyruvate metabolism
Organism: Chloroflexota bacterium
5 reactions and 11 genes.
The model file names no subsystems; reactions are grouped by the subsystem or pathway that their identifiers have in BiGG, VMH, KEGG or MetaCyc, so a group may be only a fragment of its pathway.

reaction | equation | compartment | EC | gene rule | PMID
rxn01053_c0: (S)-lactaldehyde:NAD+ oxidoreductase | L-Lactaldehyde + H2O + NAD ⇌ L-Lactate + NADH + 2 H+ | cytosol | 1.2.1.-, 1.2.1.21, 1.2.1.22 | UCE00352.1 | -
rxn00227_c0: Acetyl phosphate phosphohydrolase | Acetylphosphate + H2O → Phosphate + Acetate + H+ | cytosol | 3.6.1.7 | UCD97584.1 or UCE00268.1 | -
rxn00161_c0: (S)-Malate:NADP+ oxidoreductase(oxaloacetate-decarboxylating) | NADP + L-Malate → NADPH + CO2 + Pyruvate | cytosol | 1.1.1.40 | UCD98640.1 or UCE00086.1 | -
rxn00147_c0: ATP:pyruvate,water phosphotransferase | H2O + ATP + Pyruvate → Phosphate + AMP + Phosphoenolpyruvate + 3 H+ | cytosol | 2.7.9.2 | UCD97823.1 or UCD99966.1 or UCD98121.1 or UCD98598.1 or UCD97824.1 | -
rxn00151_c0: ATP:pyruvate,phosphate phosphotransferase | ATP + Phosphate + Pyruvate → PPi + AMP + Phosphoenolpyruvate + 2 H+ | cytosol | 2.7.9.1 | UCE01032.1 | -